# Cardiolipin Biosynthesis CL(i-14:0/i-15:0/a-13:0/i-14:0)[rac] (PW538480)

Organism: Mus musculus
Category: Metabolic
Propagated by homology from PW449794

## Reactions among these elements
1. Dihydroxyacetone phosphate + NADH => Glycerol 3-phosphate + NAD; enzyme: Glycerol-3-phosphate dehydrogenase [NAD(+)], cytoplasmic (Gpd1)
2. Isotetradecanoyl-CoA + Glycerol 3-phosphate => Coenzyme A + LysoPA(i-14:0/0:0); enzyme: Glycerol-3-phosphate acyltransferase
3. LysoPA(i-14:0/0:0) + Isopentadecanoyl-CoA => PA(i-14:0/i-15:0) + Coenzyme A; enzyme: 1-Acyl-sn-glycerol-3-phosphate acyltransferase epsilon
4. Cytidine triphosphate + PA(i-14:0/i-15:0) => Pyrophosphate + CDP-DG(i-14:0/i-15:0); enzyme: Phosphatidate cytidylyltransferase 2
5. CDP-DG(i-14:0/i-15:0) + Glycerol 3-phosphate => PGP(i-14:0/i-15:0) + Cytidine monophosphate; enzyme: CDP-diacylglycerol--glycerol-3-phosphate 3-phosphatidyltransferase, mitochondrial

## Proteins
Glycerol-3-phosphate dehydrogenase [NAD(+)], cytoplasmic (Gpd1, P13707); Glycerol-3-phosphate dehydrogenase [NAD(+)], cytoplasmic (Gpd1, Q5DTS5); 1-Acyl-sn-glycerol-3-phosphate acyltransferase epsilon (Agpat5, Q9D1E8); 1-acyl-sn-glycerol-3-phosphate acyltransferase epsilon (Agpat5, Q8CGN6); Phosphatidate cytidylyltransferase 2 (Cds2, Q99L43); Phosphatidate cytidylyltransferase 2 (Cds2, Q6NSU1); CDP-diacylglycerol--glycerol-3-phosphate 3-phosphatidyltransferase, mitochondrial (Pgs1, Q8BHF7); CDP-diacylglycerol--glycerol-3-phosphate 3-phosphatidyltransferase, mitochondrial (Pgs1, Q8R4R7); Phosphatidylglycerophosphatase and protein-tyrosine phosphatase 1 (Ptpmt1, Q66GT5); Phosphatidylglycerophosphatase and protein-tyrosine phosphatase 1 (Ptpmt1, Q9D622); Glycerol-3-phosphate acyltransferase; Cardiolipin synthase

## Genes in the diagram
Gpam, Crls1

## Metabolites
CDP-DG(a-13:0/i-14:0); CDP-DG(i-14:0/i-15:0); Coenzyme A; Cytidine monophosphate; Cytidine triphosphate; Dihydroxyacetone phosphate; Glycerol 3-phosphate; Hydrogen Ion; Isopentadecanoyl-CoA; Isotetradecanoyl-CoA; LysoPA(i-14:0/0:0); NAD; NADH; PA(i-14:0/i-15:0); PG(16:0/16:0); PGP(i-14:0/i-15:0); Phosphate; Pyrophosphate; Water

## Summary
Cardiolipin (CL) is an important component of the inner mitochondrial membrane where it constitutes about 20% of the total lipid composition. It is essential for the optimal function of numerous enzymes that are involved in mitochondrial energy metabolism (Wikipedia). Cardiolipin biosynthesis occurs mainly in the mitochondria, but there also exists an alternative synthesis route for CDP-diacylglycerol that takes place in the endoplasmic reticulum. This second route may supplement this pathway. All membrane-localized enzymes are coloured dark green in the image. First, dihydroxyacetone phosphate (or glycerone phosphate) from glycolysis is used by the cytosolic enzyme glycerol-3-phosphate dehydrogenase [NAD(+)] to synthesize sn-glycerol 3-phosphate. Second, the mitochondrial outer membrane enzyme glycerol-3-phosphate acyltransferase esterifies an acyl-group to the sn-1 position of sn-glycerol 3-phosphate to form 1-acyl-sn-glycerol 3-phosphate (lysophosphatidic acid or LPA). Third, the enzyme 1-acyl-sn-glycerol-3-phosphate acyltransferase converts LPA into phosphatidic acid (PA or 1,2-diacyl-sn-glycerol 3-phosphate) by esterifying an acyl-group to the sn-2 position of the glycerol backbone. PA is then transferred to the inner mitochondrial membrane to continue cardiolipin synthesis. Fourth, magnesium-dependent phosphatidate cytidylyltransferase catalyzes the conversion of PA into CDP-diacylglycerol. Fifth, CDP-diacylglycerol--glycerol-3-phosphate 3-phosphatidyltransferase synthesizes phosphatidylglycerophosphate (PGP). Sixth, phosphatidylglycerophosphatase and protein-tyrosine phosphatase dephosphorylates PGP to form phosphatidylglycerol (PG). Last, cardiolipin synthase catalyzes the synthesis of cardiolipin by transferring a phosphatidyl group from a second CDP-diacylglycerol to PG. It requires a divalent metal cation cofactor.